AGORA2 Cutibacterium acnes HL072PA2: Ubiquinone and other terpenoid-quinone biosynthesis
Organism: Cutibacterium acnes HL072PA2
20 reactions and 9 genes.

1. S-adenosylmethione:2-demthylmenaquinole methyltransferase (menaquinone 8), EC 2.1.1.163
   2-Demethylmenaquinol 8 + S-Adenosyl-L-methionine -> S-Adenosyl-L-homocysteine + H+ + Menaquinol 8  (cytosol)
   MetaNetX MNXR710

2. S-adenosylmethione:2-demthylmenaquinone methyltransferase (menaquinone 8)
   2-Demethylmenaquinone 8 + S-Adenosyl-L-methionine <-> S-Adenosyl-L-homocysteine + H+ + Menaquinone 8  (cytosol)
   Genes: 765075.3.1224.peg
   MetaNetX MNXR68360

3. Chorismate pyruvate lyase, EC 4.1.3.40
   chorismate -> 4-hydroxybenzoate + Pyruvate  (cytosol)
   MetaNetX MNXR1161

4. Hydroxybenzoate octaprenyltransferase, EC 2.5.1.39
   4-hydroxybenzoate + all-trans-Octaprenyl diphosphate -> 3-Octaprenyl-4-hydroxybenzoate + Diphosphate  (cytosol)
   MetaNetX MNXR55621

5. Octaprenyl-hydroxybenzoate decarboxylase, EC 4.1.1.-
   3-Octaprenyl-4-hydroxybenzoate + H+ -> 2-Octaprenylphenol + CO2  (cytosol)
   MetaNetX MNXR3978

6. 2-Octaprenylphenol hydroxylase (anaerobic)
   2-Octaprenylphenol + 2 ATP + 3 H2O + NAD+ -> 2-Octaprenyl-6-hydroxyphenol + 2 ADP + 3 H+ + NADH + 2 phosphate  (cytosol)
   MetaNetX MNXR3981

7. 2-octaprenyl-6-hydroxyphenol methylase, EC 2.1.1.222, 2.1.1.64
   2-Octaprenyl-6-hydroxyphenol + S-Adenosyl-L-methionine -> 2-Octaprenyl-6-methoxyphenol + S-Adenosyl-L-homocysteine + H+  (cytosol)
   MetaNetX MNXR3953

8. 2-octaprenyl-6-methoxyphenol hydroxylase (anaerobic), EC 1.14.13.-
   2-Octaprenyl-6-methoxyphenol + 2 ATP + 3 H2O + NAD+ -> 2-Octaprenyl-6-methoxy-1,4-benzoquinol + 2 ADP + 3 H+ + NADH + 2 phosphate  (cytosol)

9. 2-Octaprenyl-6-methoxy-benzoquinol methylase, EC 2.1.1.201
   2-Octaprenyl-6-methoxy-1,4-benzoquinol + S-Adenosyl-L-methionine -> 2-Octaprenyl-3-methyl-6-methoxy- 1,4-benzoquinol + S-Adenosyl-L-homocysteine + H+  (cytosol)
   MetaNetX MNXR69584

10. 2-Octaprenyl-3-methyl-6-methoxy-1,4-benzoquinol hydroxylase (anaerobic), EC 1.14.13.-
   2-Octaprenyl-3-methyl-6-methoxy- 1,4-benzoquinol + 2 ATP + 3 H2O + NAD+ -> 2-Octaprenyl-3-methyl-5-hydroxy-6-methoxy-1,4-benzoquinol + 2 ADP + 3 H+ + NADH + 2 phosphate  (cytosol)
   MetaNetX MNXR69587

11. 3-Dimethylubiquinonol 3-methyltransferase, EC 2.1.1.64
   2-Octaprenyl-3-methyl-5-hydroxy-6-methoxy-1,4-benzoquinol + S-Adenosyl-L-methionine -> S-Adenosyl-L-homocysteine + H+ + Ubiquinol-8  (cytosol)
   MetaNetX MNXR1632

12. isochorismate synthase, EC 5.4.99.6
   chorismate <-> Isochorismate  (cytosol)
   Genes: 765075.3.2190.peg
   MetaNetX MNXR3070

13. 2-succinyl-5-enolpyruvyl-6-hydroxy-3-cyclohexene-1-carboxylic-acid synthase, EC 2.2.1.9
   2-Oxoglutarate + H+ + Isochorismate -> 2-Succinyl-5-enolpyruvyl-6-hydroxy-3-cyclohexene-1-carboxylate + CO2  (cytosol)
   Genes: 765075.3.2191.peg
   MetaNetX MNXR57284

14. 2-succinyl-6-hydroxy-2,4-cyclohexadiene-1-carboxylate synthase, EC 4.2.99.20
   2-Succinyl-5-enolpyruvyl-6-hydroxy-3-cyclohexene-1-carboxylate -> 2-Succinyl-6-hydroxy-2,4-cyclohexadiene-1-carboxylate + Pyruvate  (cytosol)
   MetaNetX MNXR57288

15. O-succinylbenzoate-CoA synthase, EC 4.2.1.-
   2-Succinyl-6-hydroxy-2,4-cyclohexadiene-1-carboxylate -> H2O + o-Succinylbenzoate  (cytosol)
   Genes: 765075.3.2192.peg
   MetaNetX MNXR4945

16. o-succinylbenzoate-CoA ligase, EC 6.2.1.26
   ATP + CoA + o-Succinylbenzoate -> AMP + Diphosphate + O-Succinylbenzoyl-CoA  (cytosol)
   Genes: 765075.3.2187.peg
   MetaNetX MNXR4944

17. 1,4-dihydroxy-2-naphthoyl-CoA synthase
   H+ + O-Succinylbenzoyl-CoA -> 1,4-Dihydroxy-2-naphthoyl-CoA + H2O  (cytosol)
   Genes: HMPREF9573_RS01305

18. 1,4-dihydroxy-2-naphthoyl-CoA hydrolase
   1,4-Dihydroxy-2-naphthoyl-CoA + H2O -> CoA + 1,4-Dihydroxy-2-naphthoate + H+  (cytosol)
   Genes: 765075.3.2312.peg

19. 1,4-dihydroxy-2-naphthoate octaprenyltransferase
   1,4-Dihydroxy-2-naphthoate + all-trans-Octaprenyl diphosphate -> 2-Demethylmenaquinone 8 + CO2 + H+ + Diphosphate  (cytosol)
   Genes: 765075.3.1217.peg

20. naphthoate synthase, EC 4.1.3.36
   O-Succinylbenzoyl-CoA -> CoA + 1,4-Dihydroxy-2-naphthoate  (cytosol)
   Genes: 765075.3.2186.peg
   MetaNetX MNXR3857

Genes: 765075.3.1224.peg, 765075.3.1217.peg, HMPREF9573_RS01305, 765075.3.2190.peg, 765075.3.2312.peg, 765075.3.2186.peg, 765075.3.2191.peg, 765075.3.2187.peg, 765075.3.2192.peg